Path2Models BMID000000140518: Reactions with no subsystem (part 5 of 7)
Organism: Escherichia coli O8 (strain IAI1)
967 reactions and 747 genes.

539. MNXR64017_i, EC 1.1.1.100
   H(+) + a cis,cis-delta15,33-3-oxo-C52:2-[acp] + NADPH <=> a cis,cis-delta15,33-3-hydroxy C52:2-[acp] + NADP(+)  (intracellular)
   Genes: MetaCyc_GJ84_1143_MONOMER

540. MNXR64024_i, EC 1.1.1.100
   H(+) + a cis,cis-delta5,23-3-oxo-C42:2-[acp] + NADPH <=> a cis,cis-delta5,23-3-hydroxyC42:2-[acp] + NADP(+)  (intracellular)
   Genes: MetaCyc_GJ84_1143_MONOMER

541. MNXR64091_i, EC 1.1.1.100
   H(+) + a cis,cis-delta19,31-3-oxo-C50:2-[acp] + NADPH <=> a cis,cis-delta19,31-3-hydroxyC50:2-[acp] + NADP(+)  (intracellular)
   Genes: MetaCyc_GJ84_1143_MONOMER

542. MNXR21510_i, EC 1.1.1.100
   H(+) + a 3-oxo-pimelyl-[acp] methyl ester + NADPH <=> a 3R-hydroxypimelyl-[acp] methyl ester + NADP(+)  (intracellular)

543. MNXR21511_i, EC 4.2.1.59
   a 3R-hydroxypimelyl-[acp] methyl ester <=> an enoylpimelyl-[acp] methyl ester + H2O  (intracellular)

544. MNXR64040_i, EC 1.1.1.100
   H(+) + a cis,cis-delta7,19-3-oxo-C38:2-[acp] + NADPH <=> a cis,cis-delta7,19-3-hydroxyC38:2-[acp] + NADP(+)  (intracellular)
   Genes: MetaCyc_GJ84_1143_MONOMER

545. MNXR64074_i, EC 1.1.1.100
   H(+) + a cis,cis-delta21,39-3-oxo-C58:2-[acp] + NADPH <=> a cis,cis-delta21,39-3-hydroxyC58:2-[acp] + NADP(+)  (intracellular)
   Genes: MetaCyc_GJ84_1143_MONOMER

546. MNXR64085_i, EC 1.1.1.100
   H(+) + a cis,cis-delta11,29-3-oxo-C48:2-[acp] + NADPH <=> a cis,cis-delta11,29-3-hydroxy C48:2-[acp] + NADP(+)  (intracellular)
   Genes: MetaCyc_GJ84_1143_MONOMER

547. MNXR20965_i, EC 1.1.1.100
   H(+) + a 3-oxo-cis-Δ7-tetradecenoyl-[acp] + NADPH <=> a 3R-hydroxy cis Δ7-tetradecenoyl-[acp] + NADP(+)  (intracellular)
   Genes: MetaCyc_GJ84_1143_MONOMER

548. MNXR20966_i, EC 4.2.1.59
   a 3R-hydroxy cis Δ7-tetradecenoyl-[acp] <=> a trans-Δ3-cis-Δ7-tetradecenoyl-[acp] + H2O  (intracellular)

549. MNXR23892_i, EC 1.1.1.100
   H(+) + a 3-oxo-cis-vaccenoyl-[acp] + NADPH <=> a (R)-3-hydroxy-cis-vaccenoyl-[acp] + NADP(+)  (intracellular)

550. MNXR23893_i, EC 4.2.1.59
   a (R)-3-hydroxy-cis-vaccenoyl-[acp] <=> a cis-vaccen-2-enoyl-[acp] + H2O  (intracellular)

551. MNXR64031_i, EC 1.1.1.100
   H(+) + a cis,cis-delta13,25-3-oxo-C44:2-[acp] + NADPH <=> a cis,cis-delta13,25-3-hydroxyC44:2-[acp] + NADP(+)  (intracellular)
   Genes: MetaCyc_GJ84_1143_MONOMER

552. MNXR64043_i, EC 1.1.1.100
   H(+) + a cis-delta21-3-oxo-C40:1-[acp] + NADPH <=> a cis-delta21-3-hydroxyC40:1-[acp] + NADP(+)  (intracellular)

553. MNXR23882_i, EC 1.1.1.100
   H(+) + NADPH + a 3-oxo-palmitoyl-[acp] <=> an (R)-3-hydroxypalmitoyl-[acp] + NADP(+)  (intracellular)

554. MNXR20008_i, EC 4.2.1.59
   H2O + a trans hexadecenoyl-[acp] <=> an (R)-3-hydroxypalmitoyl-[acp]  (intracellular)

555. MNXR64021_i, EC 1.1.1.100
   H(+) + a cis-delta11-3-oxo-C30:1-[acp] + NADPH <=> a cis-delta11-3-hydroxyC30:1-[acp] + NADP(+)  (intracellular)

556. MNXR64035_i, EC 1.1.1.100
   H(+) + a cis-delta9-3-oxo-C28:1-[acp] + NADPH <=> a cis-delta9-3-hydroxyC28:1-[acp] + NADP(+)  (intracellular)

557. MNXR64079_i, EC 1.1.1.100
   H(+) + a cis,cis-delta17,29-3-oxo-C48:2-[acp] + NADPH <=> a cis,cis-delta17,29-3-hydroxyC48:2-[acp] + NADP(+)  (intracellular)
   Genes: MetaCyc_GJ84_1143_MONOMER

558. NADPH2:quinone oxidoreductase (MNXR35716_i), EC 1.6.5.5
   a quinone + NADPH <=> NADP(+) + semiquinone  (intracellular)
   Genes: MetaCyc_GJ84_3208_MONOMER or MetaCyc_GJ84_4291_MONOMER

559. MNXR32099_i, EC 1.3.1.54
   H(+) + NADPH + precorrin-6A <=> NADP(+) + precorrin-6B  (intracellular)

560. MNXR1262_i
   H(+) + cobalt-precorrin-6A + NADPH <=> cobalt-precorrin-6B + NADP(+)  (intracellular)

561. MNXR17541_i, EC 2.1.1.-
   H(+) + S-adenosyl-L-homocysteine + cobalt-precorrin-7 <=> S-adenosyl-L-methionine + cobalt-precorrin-6B  (intracellular)

562. S-adenosyl-L-methionine:tRNA 5-methylaminomethyl-2-thiouridine methyltransferase (MNXR59168_i), EC 2.1.1.61
   H(+) + S-adenosyl-L-homocysteine + tRNA containing 5-methylaminomethyl-2-thiouridylate <=> S-adenosyl-L-methionine + a tRNA containing 5-aminomethyl-2-thiouridine  (intracellular)
   Genes: MetaCyc_GJ84_2426_MONOMER or MetaCyc_GJ84_1184_MONOMER or MetaCyc_GJ84_3472_MONOMER

563. MNXR57386_i, EC 2.1.1.171
   H(+) + N2-methylguanine966 in 16S rRNA + S-adenosyl-L-homocysteine <=> guanine966 in 16S rRNA + S-adenosyl-L-methionine  (intracellular)
   Genes: MetaCyc_GJ84_3645_MONOMER

564. MNXR24277_i
   S-adenosyl-L-homocysteine + a methylated ribosomal protein L11 <=> S-adenosyl-L-methionine + a non-methylated ribosomal protein L11  (intracellular)
   Genes: MetaCyc_GJ84_3442_MONOMER

565. MNXR35271_i, EC 2.1.1.64
   H(+) + S-adenosyl-L-homocysteine + ubiquinol-9 <=> S-adenosyl-L-methionine + 3-demethylubiquinol-9  (intracellular)
   Genes: MetaCyc_GJ84_2337_MONOMER

566. MNXR23718_i, EC 2.1.1.64
   H(+) + ubiquinol-7 + S-adenosyl-L-homocysteine <=> S-adenosyl-L-methionine + 3-demethylubiquinol-7  (intracellular)
   Genes: MetaCyc_GJ84_2337_MONOMER

567. MNXR1632_i, EC 2.1.1.64
   H(+) + S-adenosyl-L-homocysteine + ubiquinol-8 <=> S-adenosyl-L-methionine + 3-demethylubiquinol-8  (intracellular)

568. MNXR13760_i, EC 2.1.1.64
   H(+) + S-adenosyl-L-homocysteine + ubiquinol-6 <=> S-adenosyl-L-methionine + 3-demethylubiquinol-6  (intracellular)
   Genes: MetaCyc_GJ84_2337_MONOMER

569. MNXR23725_i, EC 2.1.1.64
   H(+) + S-adenosyl-L-homocysteine + ubiquinol-10 <=> S-adenosyl-L-methionine + 3-demethylubiquinol-10  (intracellular)

570. RXN-13826
   precorrin-7: C44H52N4O14 + S-adenosyl-L-methionine <=> precorrin-8X(7-) + S-adenosyl-L-homocysteine + 2 H(+)  (intracellular)

571. RXN-13824
   precorrin-6B + S-adenosyl-L-methionine <=> precorrin-7: C44H52N4O14 + S-adenosyl-L-homocysteine + CO(2) + 3 H(+)  (intracellular)

572. MNXR62487_i, EC 2.1.1.166
   H(+) + 2-O-methyluridine2552 in 23S rRNA + S-adenosyl-L-homocysteine <=> uridine2552 in 23S rRNA + S-adenosyl-L-methionine  (intracellular)
   Genes: MetaCyc_GJ84_3367_MONOMER

573. MNXR32316_i, EC 2.1.1.152
   H(+) + S-adenosyl-L-homocysteine + acetate + precorrin-6A <=> precorrin-5(8-) + S-adenosyl-L-methionine + H2O  (intracellular)

574. MNXR36765_i, EC 2.1.1.131
   2 H(+) + precorrin-4(8-) + S-adenosyl-L-homocysteine <=> S-adenosyl-L-methionine + precorrin-3B  (intracellular)

575. MNXR4115_i, EC 2.1.1.130
   H(+) + precorrin-3A(7-) + S-adenosyl-L-homocysteine <=> S-adenosyl-L-methionine + precorrin-2(7-)  (intracellular)
   Genes: MetaCyc_GJ84_3542_MONOMER

576. MNXR63613_i, EC 4.99.1.3
   4 H(+) + cobalt-precorrin-2 <=> precorrin-2(7-) + Co(2+)  (intracellular)

577. MNXR9219_i, EC 2.1.1.196
   2 H(+) + S-adenosyl-L-methionine + cobalt-precorrin-7 <=> CO(2) + S-adenosyl-L-homocysteine + cobalt-precorrin-8x  (intracellular)

578. MNXR37818_i
   cobalt-precorrin-8x <=> cobyrinate  (intracellular)

579. MNXR9218_i, EC 2.1.1.195
   2 H(+) + S-adenosyl-L-homocysteine + cobalt-precorrin-6A <=> S-adenosyl-L-methionine + cobalt-precorrin-5B  (intracellular)

580. MNXR9226_i, EC 3.7.1.12
   H2O + cobalt-precorrin-5A <=> H(+) + cobalt-precorrin-5B + acetaldehyde  (intracellular)

581. fluoroacetaldehyde:L-threonine aldehydetransferase (MNXR8202_i), EC 2.2.1.8
   4-fluoro-L-threonine zwitterion + acetaldehyde <=> L-threonine zwitterion + fluoroacetaldehyde  (intracellular)

582. MNXR21689_i
   fluoroacetaldehyde + glycerone phosphate <=> 5-fluoro-5-deoxy-d-ribulose-1-phosphate  (intracellular)

583. MNXR21688_i, EC 5.3.1.-
   5-fluoro-5-deoxy-D-ribose-1-phosphate <=> 5-fluoro-5-deoxy-d-ribulose-1-phosphate  (intracellular)

584. MNXR21145_i
   2 H2O + dihydroxyphenyl-5-methyloxazoline-VibF + a VibB aryl-carrier protein <=> L-threonine zwitterion + 2,3-dihydroxybenzoate-VibB + a NRPS VibF  (intracellular)

585. MNXR21146_i
   bis(3-azaniumylpropyl)azanium + 2,3-dihydroxybenzoate-VibB <=> norspermidine-2,3-dihydroxybenzoate + H2O + a VibB aryl-carrier protein  (intracellular)

586. MNXR21148_i
   norspermidine-2,3-dihydroxybenzoate + dihydroxyphenyl-5-methyloxazoline-VibF <=> dihydroxyphenyl-5-methyloxazoline-norspermidine-2,3-dihydroxybenzoate + a NRPS VibF  (intracellular)

587. MNXR21149_i
   vibriobactin + a NRPS VibF <=> dihydroxyphenyl-5-methyloxazoline-norspermidine-2,3-dihydroxybenzoate + dihydroxyphenyl-5-methyloxazoline-VibF  (intracellular)

588. MNXR21147_i
   AMP + 2,3-dihydroxybenzoate-VibB <=> 2,3-dihydroxybenzoyl 5'-adenylate(1-) + a VibB aryl-carrier protein  (intracellular)

589. ATP:2,3-dihydroxybenzoate adenylyltransferase (MNXR1543_i), EC 2.7.7.58
   H(+) + ATP + 2,3-dihydroxybenzoate <=> diphosphate(3-) + 2,3-dihydroxybenzoyl 5'-adenylate(1-)  (intracellular)
   Genes: MetaCyc_GJ84_579_MONOMER

590. MNXR61616_i, EC 2.7.7.61
   2 H(+) + a citrate lyase apo-[acyl-carrier protein] + 2'-(5''-triphosphoribosyl)-3'-dephospho-CoA <=> diphosphate(3-) + a citrate lyase holo-[acyl-carrier protein]  (intracellular)
   Genes: MetaCyc_GJ84_599_MONOMER

591. MNXR36946_i, EC 3.6.1.19
   H2O + ribonucleoside triphosphate <=> H(+) + diphosphate(3-) + a nucleoside monophosphate  (intracellular)
   Genes: MetaCyc_GJ84_103_MONOMER or MetaCyc_GJ84_2916_MONOMER

592. MNXR61634_i, EC 3.1.11.1
   H2O + DNA <=> DNA + a nucleoside monophosphate  (intracellular)
   Genes: MetaCyc_GJ84_2105_MONOMER

593. MNXR61655_i, EC 3.1.26.4
   H2O + a RNA-DNA hybrid <=> DNA + a nucleoside monophosphate  (intracellular)
   Genes: MetaCyc_GJ84_187_MONOMER or MetaCyc_GJ84_220_MONOMER

594. MNXR36846_i, EC 3.1.11.2
   DNA <=> DNA + a nucleoside monophosphate  (intracellular)
   Genes: MetaCyc_GJ84_1829_MONOMER

595. MNXR61639_i, EC 3.1.13.3
   H2O + oligonucleotide <=> a nucleoside monophosphate  (intracellular)
   Genes: MetaCyc_GJ84_4402_MONOMER

596. MNXR61637_i, EC 3.1.11.6
   H2O + single-stranded DNA <=> a single-stranded oligodeoxyribonucleotide + a nucleoside monophosphate  (intracellular)
   Genes: MetaCyc_GJ84_421_MONOMER or MetaCyc_GJ84_2591_MONOMER

597. MNXR36848_i, EC 3.1.13.1
   a nucleoside monophosphate <=> RNase II degradation substrate mRNA  (intracellular)
   Genes: MetaCyc_GJ84_1722_MONOMER or MetaCyc_GJ84_2371_MONOMER or MetaCyc_GJ84_3429_MONOMER or MetaCyc_GJ84_1328_MONOMER

598. MNXR37998_i, EC 3.1.13.1
   a tRNA precursor with a 5' extension and a long 3' trailer <=> a tRNA precursor with a 5' extension and a short 3' extension + a nucleoside monophosphate  (intracellular)
   Genes: MetaCyc_GJ84_1722_MONOMER or MetaCyc_GJ84_2371_MONOMER or MetaCyc_GJ84_3429_MONOMER or MetaCyc_GJ84_1328_MONOMER

599. MNXR19665_i, EC 3.1.26.5
   a tRNA precursor with a 5' extension and a short 3' extension <=> a single-stranded RNA + a tRNA precursor with a short 3' extension  (intracellular)
   Genes: MetaCyc_GJ84_1722_MONOMER or MetaCyc_GJ84_2371_MONOMER or MetaCyc_GJ84_3429_MONOMER or MetaCyc_GJ84_3911_MONOMER

600. MNXR24326_i, EC 3.1.27.6
   23S rRNA <=> 2 a single-stranded RNA  (intracellular)
   Genes: MetaCyc_GJ84_596_MONOMER

601. MNXR61664_i, EC 3.1.26.-, 3.1.27.6
   messenger RNA <=> 2 a single-stranded RNA  (intracellular)
   Genes: MetaCyc_GJ84_596_MONOMER

602. MNXR63952_i, EC 3.1.27.6
   rRNA <=> 2 a single-stranded RNA  (intracellular)
   Genes: MetaCyc_GJ84_596_MONOMER

603. MNXR24308_i, EC 3.1.26.5
   a tRNA precursor with a 5' extension <=> a single-stranded RNA + an uncharged tRNA  (intracellular)
   Genes: MetaCyc_GJ84_1722_MONOMER or MetaCyc_GJ84_2371_MONOMER or MetaCyc_GJ84_3429_MONOMER or MetaCyc_GJ84_3911_MONOMER

604. MNXR19663_i, EC 3.1.26.3
   RNase III mRNA processing substrate <=> RNase III processing product mRNA + 2 a single-stranded RNA  (intracellular)
   Genes: MetaCyc_GJ84_1722_MONOMER or MetaCyc_GJ84_2371_MONOMER or MetaCyc_GJ84_3429_MONOMER or MetaCyc_GJ84_1890_MONOMER or MetaCyc_GJ84_2714_MONOMER

605. MNXR24321_i, EC 3.1.26.12
   RNase E mRNA processing substrate <=> RNase E processing product mRNA + a single-stranded RNA  (intracellular)
   Genes: MetaCyc_GJ84_1133_MONOMER or MetaCyc_GJ84_1722_MONOMER or MetaCyc_GJ84_2371_MONOMER or MetaCyc_GJ84_3429_MONOMER

606. MNXR19661_i, EC 3.1.26.12
   RNase E degradation substrate mRNA <=> a single-stranded RNA  (intracellular)
   Genes: MetaCyc_GJ84_1133_MONOMER or MetaCyc_GJ84_1722_MONOMER or MetaCyc_GJ84_2371_MONOMER or MetaCyc_GJ84_3429_MONOMER

607. MNXR24322_i, EC 3.1.26.12
   5S rRNA + 2 a single-stranded RNA <=> 9S rRNA  (intracellular)
   Genes: MetaCyc_GJ84_1133_MONOMER or MetaCyc_GJ84_1722_MONOMER or MetaCyc_GJ84_2371_MONOMER or MetaCyc_GJ84_3429_MONOMER

608. MNXR24323_i, EC 3.1.26.12
   RNase G degradation substrate mRNA <=> 2 a single-stranded RNA  (intracellular)
   Genes: MetaCyc_GJ84_1133_MONOMER or MetaCyc_GJ84_1722_MONOMER or MetaCyc_GJ84_2371_MONOMER or MetaCyc_GJ84_3429_MONOMER

609. MNXR38000_i, EC 2.7.7.56
   ribonucleoside diphosphate + an uncharged tRNA <=> a tRNA precursor with a short 3' extension + phosphate  (intracellular)
   Genes: MetaCyc_GJ84_3238_MONOMER or MetaCyc_GJ84_3843_MONOMER

610. MNXR38002_i, EC 3.1.13.5
   a tRNA precursor with a short 3' extension <=> an uncharged tRNA + a nucleoside monophosphate  (intracellular)
   Genes: MetaCyc_GJ84_1722_MONOMER

611. MNXR38004_i, EC 3.1.13.1
   a nucleoside monophosphate <=> mutated tRNA  (intracellular)
   Genes: MetaCyc_GJ84_1328_MONOMER

612. MNXR37944_i, EC 3.1.13.1
   a tRNA precursor with a 5' extension and a long 3' trailer <=> a tRNA precursor with a 5' extension + a nucleoside monophosphate  (intracellular)
   Genes: MetaCyc_GJ84_1328_MONOMER

613. MNXR37999_i, EC 2.7.7.56
   ribonucleoside diphosphate + a tRNA precursor with a 5' extension <=> a tRNA precursor with a 5' extension and a short 3' extension + phosphate  (intracellular)
   Genes: MetaCyc_GJ84_3238_MONOMER or MetaCyc_GJ84_3843_MONOMER

614. MNXR38001_i, EC 3.1.13.5
   a tRNA precursor with a 5' extension and a short 3' extension <=> a tRNA precursor with a 5' extension + a nucleoside monophosphate  (intracellular)
   Genes: MetaCyc_GJ84_1722_MONOMER

615. 5'-ribonucleotide phosphohydrolase (MNXR36394_i), EC 3.1.3.31, 3.1.3.5
   H2O + a nucleoside monophosphate <=> ribonucleoside + phosphate  (intracellular)
   Genes: MetaCyc_GJ84_657_MONOMER

616. Nucleotide phosphohydrolase (MNXR48454_i), EC 3.1.3.31
   H2O + a nucleotide <=> ribonucleoside + phosphate  (intracellular)
   Genes: MetaCyc_GJ84_4603_MONOMER

617. 3',5'-Cyclic-nucleotide 5'-nucleotidohydrolase (MNXR35830_i), EC 3.1.4.17
   H(+) + a nucleoside monophosphate <=> a nucleoside 3',5'-cyclic phosphate + H2O  (intracellular)
   Genes: MetaCyc_GJ84_3212_MONOMER

618. MNXR24313_i, EC 3.1.26.12
   a polycistronic tRNA precursor <=> a tRNA precursor with a 5' extension and a short 3' extension + a polycistronic tRNA precursor  (intracellular)
   Genes: MetaCyc_GJ84_1133_MONOMER or MetaCyc_GJ84_1722_MONOMER or MetaCyc_GJ84_2371_MONOMER or MetaCyc_GJ84_3429_MONOMER

619. MNXR24306_i, EC 3.1.26.12
   a polycistronic tRNA precursor <=> a polycistronic tRNA precursor + a tRNA precursor with a 5' extension and a long 3' trailer  (intracellular)
   Genes: MetaCyc_GJ84_1133_MONOMER or MetaCyc_GJ84_1722_MONOMER or MetaCyc_GJ84_2371_MONOMER or MetaCyc_GJ84_3429_MONOMER

620. MNXR36914_i, EC 3.2.2.23
   DNA + 2,6-diamino-5-formamido-4-hydroxypyrimidine <=> a DNA containing ring-opened 7-methylguanine + H2O  (intracellular)
   Genes: MetaCyc_GJ84_3834_MONOMER

621. MNXR61938_i, EC 6.5.1.2
   DNA + NAD(+) + (deoxynucleotides)(m) <=> AMP + beta-nicotinamide D-ribonucleotide + (deoxynucleotides)(m)  (intracellular)
   Genes: MetaCyc_GJ84_2499_MONOMER

622. Deoxynucleoside triphosphate:DNA deoxynucleotidyltransferase (MNXR59141_i), EC 2.7.7.31, 2.7.7.49, 2.7.7.7
   2'-deoxyribonucleoside triphosphate + DNA <=> diphosphate(3-) + DNA  (intracellular)
   Genes: MetaCyc_GJ84_1214_MONOMER or MetaCyc_GJ84_1215_MONOMER or MetaCyc_GJ84_61_MONOMER or MetaCyc_GJ84_188_MONOMER or MetaCyc_GJ84_221_MONOMER or MetaCyc_GJ84_271_MONOMER or MetaCyc_GJ84_474_MONOMER or MetaCyc_GJ84_624_MONOMER or MetaCyc_GJ84_1149_MONOMER or MetaCyc_GJ84_1932_MONOMER or MetaCyc_GJ84_2698_MONOMER or MetaCyc_GJ84_3907_MONOMER or MetaCyc_GJ84_4080_MONOMER or MetaCyc_GJ84_4497_MONOMER or MetaCyc_GJ84_4601_MONOMER

623. MNXR61646_i, EC 3.1.21.4, 3.1.21.5
   H2O + DNA <=> a double stranded DNA with 5'-terminal phosphate  (intracellular)
   Genes: MetaCyc_GJ84_4507_MONOMER

624. MNXR61647_i, EC 3.1.21.7
   H2O + DNA <=> a 5'-phospho terminated DNA + a 3'-hydroxy terminated DNA  (intracellular)
   Genes: MetaCyc_GJ84_4608_MONOMER or MetaCyc_GJ84_4229_MONOMER

625. MNXR61738_i, EC 3.2.2.21
   DNA + an alkylated nucleobase <=> an alkylated DNA + H2O  (intracellular)
   Genes: MetaCyc_GJ84_2169_MONOMER

626. MNXR37323_i, EC 6.2.1.-
   diphosphate(3-) + AMP + OPC8-CoA <=> CoA + ATP + 3-oxo-2-(cis-2'-pentenyl)-cyclopentane-1-octanoate  (intracellular)

627. MNXR24114_i, EC 2.7.7.63
   H(+) + an apo glycine-cleavage complex H protein + lipoate + ATP <=> diphosphate(3-) + AMP + a [glycine-cleavage complex H protein] N6-lipoyl-L-lysine  (intracellular)
   Genes: MetaCyc_GJ84_4616_MONOMER

628. MNXR62758_i, EC 2.7.7.63
   AMP + a [glycine-cleavage complex H protein] N6-lipoyl-L-lysine <=> an apo glycine-cleavage complex H protein + lipoyl-AMP(1-)  (intracellular)
   Genes: MetaCyc_GJ84_4616_MONOMER

629. MNXR63595_i, EC 2.7.7.63
   AMP + a [lipoyl-carrier protein] N6-lipoyl-L-lysine <=> lipoyl-AMP(1-) + lipoylprotein  (intracellular)
   Genes: MetaCyc_GJ84_4616_MONOMER

630. MNXR62751_i, EC 3.5.1.-
   H2O + a [lipoyl-carrier protein] N6-lipoyl-L-lysine <=> lipoate + lipoylprotein  (intracellular)

631. MNXR62752_i, EC 2.3.1.200
   a [lipoyl-carrier protein] N6-lipoyl-L-lysine + glycine cleavage system lipoyl carrier <=> a [glycine-cleavage complex H protein] N6-lipoyl-L-lysine + lipoylprotein  (intracellular)

632. MNXR21418_i, EC 2.7.7.80
   a carboxy-adenylated small subunit of molybdopterin synthase + diphosphate(3-) <=> a small subunit of molybdopterin synthase + ATP  (intracellular)

633. MNXR63502_i, EC 2.7.7.75
   H(+) + ATP + molybdopterin(3-) <=> diphosphate(3-) + adenylyl-molybdopterin  (intracellular)
   Genes: MetaCyc_GJ84_10_MONOMER

634. adenylyl-molybdopterin:molybdate molybdate transferase (AMP-forming) (MNXR61222_i), EC 2.10.1.1
   H(+) + molybdic acid + adenylyl-molybdopterin <=> 3 H(+) + AMP + H2O + MoO2-molybdopterin cofactor  (intracellular)
   Genes: MetaCyc_GJ84_875_MONOMER

635. MNXR63860_i, EC 2.7.7.77
   H(+) + MoO2-molybdopterin cofactor + GTP <=> diphosphate(3-) + Mo(VI)-molybdopterin guanine dinucleotide  (intracellular)
   Genes: MetaCyc_GJ84_4073_MONOMER

636. MNXR55347_i, EC 6.2.1.3
   diphosphate(3-) + AMP + α-linolenoyl-CoA <=> CoA + ATP + alpha-linolenate  (intracellular)
   Genes: MetaCyc_GJ84_1891_MONOMER

637. MNXR62726_i, EC 6.2.1.3
   diphosphate(3-) + AMP + eicosapentaenoyl-CoA <=> CoA + all-cis-5,8,11,14,17-icosapentaenoate + ATP  (intracellular)
   Genes: MetaCyc_GJ84_1891_MONOMER

638. MNXR1994_i, EC 6.2.1.3
   caprate + CoA + ATP <=> diphosphate(3-) + AMP + decanoyl-CoA  (intracellular)

639. MNXR63112_i, EC 1.3.8.7
   an oxidized electron-transfer flavoprotein + decanoyl-CoA <=> a reduced electron-transfer flavoprotein + trans-dec-2-enoyl-CoA  (intracellular)
   Genes: MetaCyc_GJ84_260_MONOMER or MetaCyc_GJ84_1768_MONOMER

640. MNXR36760_i, EC 1.3.8.5
   an oxidized electron-transfer flavoprotein + 2-methylbutanoyl-CoA <=> a reduced electron-transfer flavoprotein + 2-methylbut-2-enoyl-CoA  (intracellular)

641. MNXR63858_i, EC 1.3.8.4
   an oxidized electron-transfer flavoprotein + isovaleryl-CoA <=> a reduced electron-transfer flavoprotein + 3-methylcrotonyl-CoA  (intracellular)
   Genes: MetaCyc_GJ84_4427_MONOMER

642. MNXR20180_i, EC 1.3.8.1
   crotonoyl-CoA(4-) + a reduced electron-transfer flavoprotein <=> an oxidized electron-transfer flavoprotein + butanoyl-CoA  (intracellular)

643. MNXR62459_i, EC 1.3.8.7
   an oxidized electron-transfer flavoprotein + a medium-chain 2,3,4-saturated fatty acyl CoA <=> a reduced electron-transfer flavoprotein + a medium-chain trans-2,3-dehydroacyl-CoA  (intracellular)
   Genes: MetaCyc_GJ84_260_MONOMER or MetaCyc_GJ84_1768_MONOMER

644. MNXR61857_i, EC 1.3.8.-
   an oxidized electron-transfer flavoprotein + a 2,3,4-saturated fatty acyl CoA <=> a reduced electron-transfer flavoprotein + a trans-2-enoyl-CoA  (intracellular)
   Genes: MetaCyc_GJ84_260_MONOMER or MetaCyc_GJ84_1768_MONOMER

645. MNXR20332_i, EC 5.3.3.8
   a cis-3-enoyl-CoA <=> a trans-2-enoyl-CoA  (intracellular)
   Genes: MetaCyc_GJ84_2443_MONOMER

646. MNXR22911_i, EC 4.2.1.119
   H2O + a trans-2-enoyl-CoA <=> a (3R)-3-hydroxyacyl-CoA  (intracellular)
   Genes: MetaCyc_GJ84_1407_MONOMER

647. MNXR22956_i, EC 4.2.1.17
   a cis-2-enoyl-CoA + H2O <=> a (3R)-3-hydroxyacyl-CoA  (intracellular)
   Genes: MetaCyc_GJ84_1407_MONOMER or MetaCyc_GJ84_1413_MONOMER or MetaCyc_GJ84_1414_MONOMER

648. MNXR22990_i, EC 1.3.1.34
   H(+) + NADPH + a trans-2,trans-4-dienoyl-CoA <=> a trans-2-enoyl-CoA + NADP(+)  (intracellular)
   Genes: MetaCyc_GJ84_3263_MONOMER

649. MNXR20300_i, EC 1.3.1.34
   H(+) + trans-Δ2, cis-Δ4-decadienoyl-CoA + NADPH <=> NADP(+) + trans-dec-2-enoyl-CoA  (intracellular)
   Genes: MetaCyc_GJ84_3263_MONOMER

650. MNXR22954_i, EC 1.3.1.34
   H(+) + NADP(+) + a trans-3-enoyl-CoA <=> a 2-trans-4-cis-dienoyl-CoA + NADPH  (intracellular)
   Genes: MetaCyc_GJ84_3263_MONOMER

651. MNXR22202_i, EC 1.3.1.34
   NADPH + a trans-2,trans-4-dienoyl-CoA <=> NADP(+) + a trans-3-enoyl-CoA  (intracellular)
   Genes: MetaCyc_GJ84_3263_MONOMER

652. RXN-14014
   (4S)-4-hydroxy-2,3,4,5-tetrahydro-(2S)-dipicolinate + NADPH + H(+) <=> (S)-2,3,4,5-tetrahydrodipicolinate(2-) + NADP(+) + H2O  (intracellular)
   Genes: MetaCyc_GJ84_33_MONOMER

653. MNXR61623_i, EC 2.8.3.9
   acetoacetate + butanoyl-CoA <=> butyrate + acetoacetyl-CoA  (intracellular)
   Genes: MetaCyc_GJ84_1508_MONOMER

654. MNXR64155_i, EC 2.8.3.5
   acetoacetate + succinyl-CoA <=> succinate(2-) + acetoacetyl-CoA  (intracellular)
   Genes: MetaCyc_GJ84_1508_MONOMER or MetaCyc_GJ84_1509_MONOMER

655. MNXR62056_i, EC 2.8.3.2
   succinate(2-) + oxalyl-CoA(5-) <=> oxalate(2-) + succinyl-CoA  (intracellular)

656. MNXR63213_i, EC 2.3.1.174
   CoA + 3-oxoadipyl-CoA(5-) <=> acetyl-CoA(4-) + succinyl-CoA  (intracellular)
   Genes: MetaCyc_GJ84_1417_MONOMER

657. MNXR61980_i, EC 2.3.1.46
   CoA + O-succinyl-L-homoserinate(1-) <=> L-homoserine zwitterion + succinyl-CoA  (intracellular)
   Genes: MetaCyc_GJ84_4243_MONOMER

658. MNXR64187_i, EC 6.2.1.5
   ADP + phosphate + succinyl-CoA <=> CoA + succinate(2-) + ATP  (intracellular)
   Genes: MetaCyc_GJ84_705_MONOMER or MetaCyc_GJ84_706_MONOMER

659. MNXR63950_i, EC 2.3.1.16, 2.3.1.n11
   CoA + 3-oxo-5,6-dehydrosuberyl-CoA <=> acetyl-CoA(4-) + 2,3-dehydroadipyl-CoA  (intracellular)
   Genes: MetaCyc_GJ84_1417_MONOMER

660. MNXR63951_i, EC 4.2.1.17
   H2O + 2,3-dehydroadipyl-CoA <=> 3-hydroxyadipyl-CoA  (intracellular)
   Genes: MetaCyc_GJ84_1407_MONOMER or MetaCyc_GJ84_1413_MONOMER or MetaCyc_GJ84_1414_MONOMER

661. MNXR1597_i, EC 2.3.1.57, 2.6.1.29
   H(+) + CoA + N(1)-acetylsperminium(3+) <=> acetyl-CoA(4-) + spermine(4+)  (intracellular)
   Genes: MetaCyc_GJ84_1653_MONOMER

662. MNXR20296_i, EC 2.3.1.57
   H(+) + CoA + Aliphatic-N-Acetyl-Diamines <=> an aliphatic α,ω-diamine + acetyl-CoA(4-)  (intracellular)
   Genes: MetaCyc_GJ84_1653_MONOMER

663. MNXR37088_i, EC 2.6.1.29
   an aliphatic α,ω-diamine + 2-oxoglutarate <=> Aliphatic-Omega-Amino-Aldehydes + L-glutamate  (intracellular)
   Genes: MetaCyc_GJ84_3255_MONOMER

664. MNXR63924_i, EC 2.4.1.-
   2 H(+) + diphosphate(3-) + AMP + glutamyl-queuosine at position 34 of a tRNAAsp <=> ATP + L-glutamate + queuosine at position 34 of a tRNAAsp  (intracellular)
   Genes: MetaCyc_GJ84_147_MONOMER

665. MNXR4886_i, EC 2.3.1.57
   H(+) + CoA + N(1)-acetylspermidine <=> spermidine(3+) + acetyl-CoA(4-)  (intracellular)

666. Acetyl-CoA:N-hydroxyarylamine O-acetyltransferase (MNXR60760_i), EC 2.3.1.118
   CoA + N-acetoxyarylamine <=> an N-hydroxy-arylamine + acetyl-CoA(4-)  (intracellular)
   Genes: MetaCyc_GJ84_1486_MONOMER

667. Acetyl-CoA:chloramphenicol O3-acetyltransferase (MNXR7792_i), EC 2.3.1.28
   CoA + chloramphenicol 3-acetate <=> acetyl-CoA(4-) + chloramphenicol  (intracellular)
   Genes: MetaCyc_GJ84_1462_MONOMER

668. MNXR19372_i, EC 2.3.1.128
   CoA + a ribosomal protein-N-acetyl-L-alanine <=> acetyl-CoA(4-) + a ribosomal protein-L-alanine  (intracellular)
   Genes: MetaCyc_GJ84_1114_MONOMER or MetaCyc_GJ84_4602_MONOMER

669. TDPFUCACTRANS-RXN.c (MNXR38079_i), EC 2.3.1.-, 2.3.1.210
   H(+) + CoA + dTDP-4-acetamido-4,6-dideoxy-D-galactose <=> dTDP-4-amino-4,6-dideoxy-D-galactose + acetyl-CoA(4-)  (intracellular)
   Genes: MetaCyc_GJ84_4000_MONOMER

670. MNXR22393_i
   3 H(+) + L-threonate + oxalate(2-) <=> hydrogen peroxide + dehydroascorbate (bicyclic form)  (intracellular)

671. MNXR22397_i
   3 H(+) + cyclic-2,3-O-oxalyl-L-threonate <=> dehydroascorbate (bicyclic form)  (intracellular)

672. MNXR22392_i
   H(+) + H2O + L-dehydroascorbate <=> dehydroascorbate (bicyclic form)  (intracellular)

673. MNXR22391_i
   H(+) + 2,3-diketogulonate <=> dehydroascorbate (bicyclic form)  (intracellular)

674. RXN66-483
   a 2-methyl branched 2,3,4-saturated fatty acid: + CoA + ATP <=> a 2-methyl branched 2,3,4-saturated fatty acyl-CoA: + diphosphate(3-) + AMP  (intracellular)

675. MNXR2015_i, EC 6.2.1.3
   diphosphate(3-) + AMP + linoleoyl-CoA(4-) <=> CoA + linoleate + ATP  (intracellular)
   Genes: MetaCyc_GJ84_1891_MONOMER

676. MNXR64141_i, EC 6.2.1.-
   diphosphate(3-) + AMP + a 3-methyl-branched 2,3,4-saturated fatty acyl-CoA <=> CoA + ATP + a 3-methyl-branched 2,3,4-saturated fatty acid  (intracellular)

677. MNXR22988_i, EC 6.2.1.3
   diphosphate(3-) + AMP + acyl-CoA <=> CoA + ATP + oleate  (intracellular)
   Genes: MetaCyc_GJ84_1891_MONOMER

678. MNXR2010_i, EC 6.2.1.3
   diphosphate(3-) + AMP + oleoyl-CoA(4-) <=> CoA + ATP + oleate  (intracellular)
   Genes: MetaCyc_GJ84_1891_MONOMER

679. MNXR22237_i, EC 3.1.1.1
   H2O + an all-trans-retinyl ester <=> oleate + all-trans-retinol  (intracellular)
   Genes: MetaCyc_GJ84_3589_MONOMER

680. MNXR55353_i, EC 6.2.1.3
   diphosphate(3-) + (Z)-15-tetracosenoyl-CoA + AMP <=> CoA + ATP + nervonate  (intracellular)
   Genes: MetaCyc_GJ84_1891_MONOMER

681. GTP:GTP guanylyltransferase (MNXR8828_i), EC 2.7.7.65
   2 diphosphate(3-) + c-di-GMP(2-) <=> 2 GTP  (intracellular)
   Genes: MetaCyc_GJ84_384_MONOMER or MetaCyc_GJ84_882_MONOMER or MetaCyc_GJ84_1388_MONOMER or MetaCyc_GJ84_1518_MONOMER or MetaCyc_GJ84_1552_MONOMER or MetaCyc_GJ84_1867_MONOMER or MetaCyc_GJ84_1868_MONOMER or MetaCyc_GJ84_1876_MONOMER or MetaCyc_GJ84_2058_MONOMER or MetaCyc_GJ84_2485_MONOMER

682. MNXR2041_i, EC 6.2.1.2, 6.2.1.3
   diphosphate(3-) + AMP + octanoyl-CoA(4-) <=> CoA + ATP + octanoate  (intracellular)

683. RXN66-480
   phytenate: C20H37O2 + ATP + CoA <=> phytenoyl-CoA: C41H68N7O17P3S + AMP + diphosphate(3-)  (intracellular)
   Genes: MetaCyc_GJ84_1891_MONOMER